Carbapenem biosynthesis - Streptomyces hygroscopicus subsp. jinggangensis 5008
KEGG pathway shy00332
Organism: Streptomyces hygroscopicus subsp. jinggangensis 5008 (Prokaryotes > Bacteria > Actinomycetota > Streptomyces)
Projected from a reference pathway through KEGG orthologs, so not all of it need apply to this organism.
Class: Metabolism > Biosynthesis of other secondary metabolites

Carbapenems are broad-spectrum beta-lactam antibiotics, which are often considered as the antibiotics of last resort. A naturally occurring carbapenem, thienamycin, was first discovered in Streptomyces cattleya. This diagram shows how a simple carbapenem, carbapenem-3-carboxylate, is synthesized from malonyl-CoA and pyrroline-5-carboxylate. For structurally complex carbapenems, such as thienamycin, olivanic acid, epi-thienamycin and carbapenems of the OA-6129 group, uncertainty remains about the mechanism and timing for the inversion of the C-5 carbapenam bridgehead, the desaturation of the C-2/C-3 bond and the attachment of the C-2 and C-6 side chains.

## Reactions
- L-Glutamate => L-Glutamyl 5-phosphate. ATP + L-Glutamate <=> ADP + L-Glutamyl 5-phosphate (R00239, EC 2.7.2.11). Catalysed by glutamate 5-kinase: SHJG_4082.
- L-Glutamyl 5-phosphate => L-Glutamate 5-semialdehyde. L-Glutamate 5-semialdehyde + Orthophosphate + NADP+ <=> L-Glutamyl 5-phosphate + NADPH + H+ (R03313, EC 1.2.1.41). Catalysed by glutamate-5-semialdehyde dehydrogenase: SHJG_4080.
